One subsystem of AGORA2 Streptococcus agalactiae LMG 15091, a genome-scale metabolic model of Streptococcus agalactiae LMG 15091, version 2.01: 15 reactions and 5 genes.

1. beta-fructofuranosidase, EC 3.2.1.26
   H2O + Sucrose 6-phosphate -> D-Fructose + D-Glucose 6-phosphate  (cytosol)

2. glycogen synthase (ADPGlc), EC 2.4.1.21
   ADP alpha-D-glucoside(2-) -> ADP + Glycogen + H+  (cytosol)
   Genes: SAG0087_RS117225

3. glycogen phosphorylase
   Glycogen + phosphate -> D-Glucose 1-phosphate  (cytosol)
   Genes: SAG0087_RS119685

4. Maltodextrin phosphorylase (maltopentaose), EC 2.4.1.1
   maltopentaose + phosphate <-> D-Glucose 1-phosphate + Maltotetraose  (cytosol)
   Genes: SAG0087_RS119685

5. Maltodextrin phosphorylase (maltohexaose), EC 2.4.1.1
   Maltohexaose + phosphate <-> D-Glucose 1-phosphate + maltopentaose  (cytosol)
   Genes: SAG0087_RS119685

6. Maltodextrin phosphorylase (maltoheptaose), EC 2.4.1.1
   maltoheptaose + phosphate <-> D-Glucose 1-phosphate + Maltohexaose  (cytosol)
   Genes: SAG0087_RS119685

7. Amylomaltase (maltohexaose), EC 2.4.1.25
   Maltose + Maltohexaose -> D-glucose + maltoheptaose  (cytosol)
   Genes: SAG0087_RS119680

8. Amylomaltase (maltopentaose), EC 2.4.1.25
   Maltose + maltopentaose -> D-glucose + Maltohexaose  (cytosol)
   Genes: SAG0087_RS119680

9. Amylomaltase (maltotetraose), EC 2.4.1.25
   Maltose + Maltotetraose -> D-glucose + maltopentaose  (cytosol)
   Genes: SAG0087_RS119680

10. maltose-6-phosphate hydrolase, EC 3.2.1.122
   H2O + Maltose 6-phosphate -> D-Glucose 6-phosphate + D-glucose  (cytosol)

11. Maltodextrin Glucosidase (Maltotriose), EC 3.2.1.20
   H2O + maltotriose -> D-glucose + Maltose  (cytosol)

12. Amylomaltase (maltotriose), EC 2.4.1.25
   Maltose + maltotriose -> D-glucose + Maltotetraose  (cytosol)
   Genes: SAG0087_RS119680

13. maltose O-acetyltransferase, EC 2.3.1.79
   Acetyl-CoA + Maltose <-> Acetyl-maltose + CoA  (cytosol)
   Genes: SAG0087_RS111870

14. pullulane hydrolysis by alpha-1,6 pullulanase and alpha-amylase, EC 3.2.1.41
   399 H2O + pullulan (n=1200 repeat units, alpha-1,4 and alph-1,6 bounds) -> 400 maltotriose  (extracellular space)

15. trehalose-6-phosphate hydrolase, EC 3.2.1.93
   H2O + alpha,alpha-Trehalose 6-phosphate -> D-Glucose 6-phosphate + D-glucose  (cytosol)
   Genes: SAG0087_RS120875

Genes: SAG0087_RS119680, SAG0087_RS119685, SAG0087_RS117225, SAG0087_RS111870, SAG0087_RS120875

Subsystem: Starch and sucrose metabolism